One subsystem of Lreu_se (Lactobacillus_reuteri_MM41A_GEM), a genome-scale metabolic model of Limosilactobacillus reuteri: 18 reactions and 16 genes.
The model file names no subsystems; reactions are grouped by the subsystem or pathway that their identifiers have in BiGG, VMH, KEGG or MetaCyc, so a group may be only a fragment of its pathway.

reaction | equation | compartment | EC | gene rule | PMID
ATP:L-glutamate 5-phosphotransferase | ATP + L-Glutamate <=> ADP + L-Glutamyl 5-phosphate | cytosol_0 | 2.7.2.11 | MBLCLPDI_00376 | -
L glutamate 5 semialdehyde NADP plus 5 oxidoreductase phosphorylating | NADPH + H+ + L-Glutamyl 5-phosphate => NADP + Phosphate + L-Glutamate5-semialdehyde | cytosol_0 | 1.2.1.41 | MBLCLPDI_00375 | -
L-glutamate 5-semialdehyde dehydratase (spontaneous) | L-Glutamate5-semialdehyde => H2O + H+ + 1-Pyrroline-5-carboxylate | cytosol_0 | - | unknown gene | -
L-Proline:NADP+ 5-oxidoreductase | NADP + L-Proline <=> NADPH + 2 H+ + 1-Pyrroline-5-carboxylate | cytosol_0 | 1.5.1.2 | MBLCLPDI_00035 or MBLCLPDI_00374 | -
L-Proline:NAD+ 5-oxidoreductase | NAD + L-Proline <=> NADH + 2 H+ + 1-Pyrroline-5-carboxylate | cytosol_0 | 1.5.1.2 | MBLCLPDI_00374 or MBLCLPDI_00035 | -
L-Ornithine:2-oxo-acid aminotransferase | L-Glutamate + L-Glutamate5-semialdehyde => 2-Oxoglutarate + Ornithine | cytosol_0 | 2.6.1.13 | unknown gene | -
L ornithine carboxy lyase putrescine forming | Ornithine + H+ => CO2 + Putrescine | cytosol_0 | 4.1.1.17 | MBLCLPDI_00694 | -
N2-Acetyl-L-ornithine amidohydrolase | H2O + N-Acetylornithine <=> Acetate + Ornithine | cytosol_0 | 3.5.1.14, 3.5.1.16 | (MBLCLPDI_00206 or MBLCLPDI_00408) or (MBLCLPDI_00264 or MBLCLPDI_01389) | -
Carbamoyl-phosphate:L-ornithine carbamoyltransferase | Ornithine + Carbamoylphosphate => Phosphate + H+ + Citrulline | cytosol_0 | 2.1.3.3 | MBLCLPDI_00468 | -
Creatinine iminohydrolase | H2O + H+ + Creatinine <=> NH3 + N-Methylhydantoin | cytosol_0 | 3.5.4.1, 3.5.4.21 | MBLCLPDI_00966 | -
1-Pyrroline-4-hydroxy-2-carboxylate aminohydrolase (decyclizing) | NH3 + 2,5-Dioxopentanoate => H2O + H+ + 1-Pyrroline-4-hydroxy-2-carboxylate | cytosol_0 | 3.5.4.22 | MBLCLPDI_00964 | -
gamma-glutamyl-gamma aminobutyric acid dehydrogenase | H2O + NADP + gamma-glutamyl-gamma-butyraldehyde => NADPH + 2 H+ + gamma-Glutamyl-GABA | cytosol_0 | 1.2.1.- | MBLCLPDI_00700 | -
L-Arginine iminohydrolase | H2O + L-Arginine => NH3 + Citrulline | cytosol_0 | 3.5.3.6 | MBLCLPDI_00494 or MBLCLPDI_00494 | -
4-Guanidinobutanamide amidohydrolase | H2O + 4-Guanidinobutanamide => NH3 + 4-Guanidinobutanoate | cytosol_0 | 3.5.1.4 | MBLCLPDI_00377 | -
4-Guanidinobutanoate amidinohydrolase | H2O + 4-Guanidinobutanoate <=> Urea + GABA | cytosol_0 | 3.5.3.7 | MBLCLPDI_00276 | -
4-aminobutanal:NAD+ 1-oxidoreductase | H2O + NAD + 4-Aminobutanal => NADH + 2 H+ + GABA | cytosol_0 | 1.2.1.-, 1.2.1.19, 1.2.1.3 | MBLCLPDI_00700 | -
rxn05126 | H2O + NAD + gamma-glutamyl-gamma-butyraldehyde => NADH + 2 H+ + gamma-Glutamyl-GABA | cytosol_0 | 1.2.1.- | MBLCLPDI_00700 | -
N2-succinyl-L-arginine iminohydrolase (decarboxylating) | 2 H2O + 2 H+ + N2-Succinyl-L-arginine => CO2 + 2 NH3 + N2-Succinyl-L-ornithine | cytosol_0 | 2.6.1.69, 3.5.3.23 | MBLCLPDI_00494 | -

Subsystem: Arginine and proline metabolism